Cardiolipin Biosynthesis CL(a-13:0/i-22:0/i-13:0/i-17:0) (SMP0048614, PW049521)

Organism: Homo sapiens
Category: Disease

Description:
Cardiolipin (CL) is an important component of the inner mitochondrial membrane where it constitutes about 20% of the total lipid composition. It is essential for the optimal function of numerous enzymes that are involved in mitochondrial energy metabolism. (Wikipedia) Cardiolipin biosynthesis occurs mainly in the mitochondria, but there also exists an alternative synthesis route for CDP-diacylglycerol that takes place in the endoplasmic reticulum. This second route may supplement this pathway. All membrane-localized enzymes are coloured dark green in the image. First, dihydroxyacetone phosphate (or glycerone phosphate) from glycolysis is used by the cytosolic enzyme glycerol-3-phosphate dehydrogenase [NAD(+)] to synthesize sn-glycerol 3-phosphate. Second, the mitochondrial outer membrane enzyme glycerol-3-phosphate acyltransferase esterifies an acyl-group to the sn-1 position of sn-glycerol 3-phosphate to form 1-acyl-sn-glycerol 3-phosphate (lysophosphatidic acid or LPA). Third, the enzyme 1-acyl-sn-glycerol-3-phosphate acyltransferase converts LPA into phosphatidic acid (PA or 1,2-diacyl-sn-glycerol 3-phosphate) by esterifying an acyl-group to the sn-2 position of the glycerol backbone. PA is then transferred to the inner mitochondrial membrane to continue cardiolipin synthesis. Fourth, magnesium-dependent phosphatidate cytidylyltransferase catalyzes the conversion of PA into CDP-diacylglycerol. Fifth, CDP-diacylglycerol--glycerol-3-phosphate 3-phosphatidyltransferase synthesizes phosphatidylglycerophosphate (PGP). Sixth, phosphatidylglycerophosphatase and protein-tyrosine phosphatase dephosphorylates PGP to form phosphatidylglycerol (PG). Last, cardiolipin synthase catalyzes the synthesis of cardiolipin by transferring a phosphatidyl group from a second CDP-diacylglycerol to PG. It requires a divalent metal cation cofactor. Newly synthesized cardiolipins undergo remodeling, a process carried out by the enzyme tafazzin. A mutated tafazzin gene disrupts this post-synthetic remodeling and causes Barth syndrome (BTHS), an X-linked human disease (PMID: 16973164). BTHS patients seem to lack acyl specificity and consequently, many potential cardiolipin species can exist (PMID: 16226238).

Proteins:
Phosphatidate cytidylyltransferase 2 (CDS2, O95674); Cardiolipin synthase (CRLS1, Q9UJA2); CDP-diacylglycerol--glycerol-3-phosphate 3-phosphatidyltransferase, mitochondrial (PGS1, Q32NB8); Glycerol-3-phosphate acyltransferase 1, mitochondrial (GPAM, Q9HCL2); Glycerol-3-phosphate dehydrogenase [NAD(+)], cytoplasmic (GPD1, P21695); Phosphatidylglycerophosphatase and protein-tyrosine phosphatase 1 (PTPMT1, Q8WUK0); 1-acyl-sn-glycerol-3-phosphate acyltransferase epsilon (AGPAT5, Q9NUQ2)

Metabolites:
Anteisotridecanoyl-CoA; CDP-DG(a-13:0/i-22:0); CDP-DG(i-13:0/i-17:0); CL(a-13:0/i-22:0/i-13:0/i-17:0); Coenzyme A; Cytidine monophosphate; Cytidine triphosphate; Dihydroxyacetone phosphate; Glycerol 3-phosphate; Hydrogen Ion; Isodocosanoyl-CoA; LPA(a-13:0/0:0); NAD; NADH; PA(a-13:0/i-22:0); PG(a-13:0/i-22:0); PGP(a-13:0/i-22:0); Phosphate; Pyrophosphate; Water

Reactions and transport:
1. NADH + Dihydroxyacetone phosphate + Hydrogen Ion => NAD + Glycerol 3-phosphate; catalyst: Glycerol-3-phosphate dehydrogenase [NAD(+)], cytoplasmic (GPD1)
2. Anteisotridecanoyl-CoA + Glycerol 3-phosphate => Coenzyme A + LPA(a-13:0/0:0); catalyst: Glycerol-3-phosphate acyltransferase 1, mitochondrial (GPAM)
3. LPA(a-13:0/0:0) + Isodocosanoyl-CoA => Coenzyme A + PA(a-13:0/i-22:0); catalyst: 1-acyl-sn-glycerol-3-phosphate acyltransferase epsilon (AGPAT5)
4. Cytidine triphosphate + PA(a-13:0/i-22:0) => CDP-DG(a-13:0/i-22:0) + Pyrophosphate; catalyst: Phosphatidate cytidylyltransferase 2 (CDS2); EC 2.7.7.41
5. CDP-DG(a-13:0/i-22:0) + Glycerol 3-phosphate => PGP(a-13:0/i-22:0) + Cytidine monophosphate; catalyst: CDP-diacylglycerol--glycerol-3-phosphate 3-phosphatidyltransferase, mitochondrial (PGS1); EC 2.7.8.5
6. PGP(a-13:0/i-22:0) + Water => PG(a-13:0/i-22:0) + Phosphate; catalyst: Phosphatidylglycerophosphatase and protein-tyrosine phosphatase 1 (PTPMT1)
7. PG(a-13:0/i-22:0) + CDP-DG(i-13:0/i-17:0) => Cytidine monophosphate + CL(a-13:0/i-22:0/i-13:0/i-17:0); catalyst: Cardiolipin synthase (CRLS1)

Linked pathways:
Glycolysis via Dihydroxyacetone phosphate

References:
PMID 16678169, PMID 21173190, PMID 22409430, PMID 18238778, PMID 16460752, PMID 24549054, PMID 7772607, PMID 14702039, PMID 17974005